One subsystem of AGORA2 Tyzzerella nov ERR171258, a genome-scale metabolic model of Tyzzerella nov ERR171258, version 2.01: 10 reactions and 12 genes.

- L-aspartate + ATP -> 4-Phospho-L-aspartate + ADP in the cytosol. aspartate kinase, irreversible, encoded by ERR171258.contigs.RAST.CDS.314 or ERR171258.contigs.RAST.CDS.2390.
- L-Aspartate 4-semialdehyde + NADP+ + phosphate <-> 4-Phospho-L-aspartate + H+ + NADPH in the cytosol. aspartate-semialdehyde dehydrogenase (EC 1.2.1.11), encoded by ERR171258.contigs.RAST.CDS.1320.
- L-serine + 5,6,7,8-Tetrahydrofolate <-> Glycine + H2O + 5,10-Methylenetetrahydrofolate in the cytosol. Glycine Hydroxymethyltransferase, Reversible (EC 2.1.2.1), encoded by ERR171258.contigs.RAST.CDS.892.
- L-threonine <-> Acetaldehyde + Glycine in the cytosol. Threonine Aldolase (EC 4.1.2.5), encoded by ERR171258.contigs.RAST.CDS.1454.
- L-homoserine + NAD+ <-> L-Aspartate 4-semialdehyde + H+ + NADH in the cytosol. homoserine dehydrogenase (NADH) (EC 1.1.1.3), encoded by ERR171258.contigs.RAST.CDS.1023 or ERR171258.contigs.RAST.CDS.316.
- L-homoserine + NADP+ <-> L-Aspartate 4-semialdehyde + H+ + NADPH in the cytosol. homoserine dehydrogenase (NADPH) (EC 1.1.1.3), encoded by ERR171258.contigs.RAST.CDS.316 or ERR171258.contigs.RAST.CDS.1023.
- 3-Phospho-D-glycerate + NAD+ <-> 3-phosphonatooxypyruvate(3-) + H+ + NADH in the cytosol. 3-Phospho-D-glycerateNAD+ 2-oxidoreductase (EC 1.1.1.95), encoded by ERR171258.contigs.RAST.CDS.738 or ERR171258.contigs.RAST.CDS.2435.
- 3-phosphonatooxypyruvate(3-) + L-glutamate -> 2-Oxoglutarate + O-Phospho-L-serine in the cytosol. Phosphoserine Transaminase (EC 2.6.1.52), encoded by ERR171258.contigs.RAST.CDS.2436.
- H2O + O-phosphonato-L-homoserine(2-) -> phosphate + L-threonine in the cytosol. Threonine Synthase (EC 4.2.3.1), encoded by ERR171258.contigs.RAST.CDS.998.
- L-threonine -> 2-Oxobutanoate + Ammonium in the cytosol. L-Threonine Deaminase (EC 4.3.1.19), encoded by ERR171258.contigs.RAST.CDS.2287.

Subsystem: Glycine, serine, alanine, and threonine metabolism